# Nucleotide metabolism - Arenibacter algicola
KEGG pathway aalg01232
Organism: Arenibacter algicola (Prokaryotes > Bacteria > Bacteroidota > Arenibacter)
The steps and any description are KEGG's general ones. This genome's genes are matched to them by orthology.
Class: Pathway map

[Deoxyribonucleotide biosynthesis, ADP/GDP/CDP/UDP => dATP/dGTP/dCTP/dUTP (module M00053, complete in this genome)]
Step 1: ADP => dADP. dADP + Thioredoxin disulfide + H2O <=> Thioredoxin + ADP (R02017, EC 1.17.4.1). Catalysed by ribonucleoside-diphosphate reductase alpha chain: nrdZ (AREALGSMS7_01038), nrdA (AREALGSMS7_01559); ribonucleoside-diphosphate reductase beta chain: nrdB (AREALGSMS7_01558).
Step 2: dADP <=> dATP. ATP + dADP <=> ADP + dATP (R01137, EC 2.7.4.6). Catalysed by nucleoside-diphosphate kinase: ndk (AREALGSMS7_02680).
Step 3: New starting compound: GDP => dGDP. dGDP + Thioredoxin disulfide + H2O <=> GDP + Thioredoxin (R02019, EC 1.17.4.1). Catalysed by ribonucleoside-diphosphate reductase alpha chain: nrdZ, nrdA; ribonucleoside-diphosphate reductase beta chain: nrdB.
Step 4: dGDP <=> dGTP. ATP + dGDP <=> ADP + dGTP (R01857, EC 2.7.4.6). Catalysed by nucleoside-diphosphate kinase: ndk.
Step 5: New starting compound: CDP => dCDP. dCDP + Thioredoxin disulfide + H2O <=> Thioredoxin + CDP (R02024, EC 1.17.4.1). Catalysed by ribonucleoside-diphosphate reductase alpha chain: nrdZ, nrdA; ribonucleoside-diphosphate reductase beta chain: nrdB.
Step 6: dCDP <=> dCTP. ATP + dCDP <=> ADP + dCTP (R02326, EC 2.7.4.6). Catalysed by nucleoside-diphosphate kinase: ndk.
Step 7: New starting compound: UDP <=> dUDP. dUDP + Thioredoxin disulfide + H2O <=> Thioredoxin + UDP (R02018, EC 1.17.4.1). Catalysed by ribonucleoside-diphosphate reductase alpha chain: nrdZ, nrdA; ribonucleoside-diphosphate reductase beta chain: nrdB.
Step 8: dUDP <=> dUTP. ATP + dUDP <=> ADP + dUTP (R02331, EC 2.7.4.6). Catalysed by nucleoside-diphosphate kinase: ndk.

[Guanine ribonucleotide biosynthesis, IMP => GDP,GTP (module M00050, complete in this genome)]
Step 1: IMP => Xanthosine 5'-phosphate. IMP + NAD+ + H2O <=> Xanthosine 5'-phosphate + NADH + H+ (R01130, EC 1.1.1.205). Catalysed by IMP dehydrogenase: AREALGSMS7_03329.
Step 2: Xanthosine 5'-phosphate => GMP. ATP + Xanthosine 5'-phosphate + Ammonia <=> AMP + Diphosphate + GMP (R01230, EC 6.3.5.2). Catalysed by GMP synthase (glutamine-hydrolysing): ipuF (AREALGSMS7_02069), AREALGSMS7_02786. Alternatively: ATP + Xanthosine 5'-phosphate + L-Glutamine + H2O <=> AMP + Diphosphate + GMP + L-Glutamate (R01231, EC 6.3.5.2). Catalysed by GMP synthase (glutamine-hydrolysing): ipuF, AREALGSMS7_02786.
Step 3: GMP <=> GDP. ATP + GMP <=> ADP + GDP (R00332, EC 2.7.4.8). Catalysed by guanylate kinase: gmk (AREALGSMS7_01574).
Step 4: GDP <=> GTP. ATP + GDP <=> ADP + GTP (R00330, EC 2.7.4.6). Catalysed by nucleoside-diphosphate kinase: ndk.

[Pyrimidine ribonucleotide biosynthesis, UMP => UDP/UTP,CDP/CTP (module M00052, complete in this genome)]
Step 1: UMP <=> UDP. ATP + UMP <=> ADP + UDP (R00158, EC 2.7.4.22). Catalysed by uridylate kinase: pyrH (AREALGSMS7_02224).
Step 2: UDP <=> UTP. ATP + UDP <=> ADP + UTP (R00156, EC 2.7.4.6). Catalysed by nucleoside-diphosphate kinase: ndk.
Step 3: UTP => CTP. ATP + UTP + Ammonia <=> ADP + Orthophosphate + CTP (R00571, EC 6.3.4.2). Catalysed by CTP synthase: pyrG (AREALGSMS7_02792). Alternatively: ATP + UTP + L-Glutamine + H2O <=> ADP + Orthophosphate + CTP + L-Glutamate (R00573, EC 6.3.4.2). Catalysed by CTP synthase: pyrG.
Step 4: CTP <=> CDP. ATP + CDP <=> ADP + CTP (R00570, EC 2.7.4.6). Catalysed by nucleoside-diphosphate kinase: ndk.

[Adenine ribonucleotide biosynthesis, IMP => ADP,ATP (module M00049, complete in this genome)]
Step 1: IMP => N6-(1,2-Dicarboxyethyl)-AMP. GTP + IMP + L-Aspartate <=> GDP + Orthophosphate + N6-(1,2-Dicarboxyethyl)-AMP (R01135, EC 6.3.4.4). Catalysed by adenylosuccinate synthase: purA (AREALGSMS7_04857).
Step 2: N6-(1,2-Dicarboxyethyl)-AMP => AMP. N6-(1,2-Dicarboxyethyl)-AMP <=> Fumarate + AMP (R01083, EC 4.3.2.2). Catalysed by adenylosuccinate lyase: purB (AREALGSMS7_04730).
Step 3: AMP <=> ADP. ATP + AMP <=> 2 ADP (R00127, EC 2.7.4.3). Catalysed by adenylate kinase: adk (AREALGSMS7_00396).
Step 4: ADP <=> ATP. ATP + NDP <=> ADP + Nucleoside triphosphate (R00331, EC 2.7.4.6). Catalysed by nucleoside-diphosphate kinase: ndk.

[Pyrimidine deoxyribonucleotide biosynthesis, UDP => dTTP (module M00938, partly present)]
Step 1: UDP <=> dUDP. Reaction R02018 (nrdZ, nrdA, nrdB), as in step 7 of module M00053.
Step 2: dUDP <=> dUTP. Reaction R02331 (ndk), as in step 8 of module M00053.
Step 3: dUTP => dUMP. dUTP + H2O <=> dUMP + Diphosphate (R02100, EC 3.6.1.23). Catalysed by dUTP diphosphatase: dut (AREALGSMS7_01448).
Step 4: dUMP => dTMP. dUMP + 5,10-Methylenetetrahydrofolate <=> Dihydrofolate + dTMP (R02101, EC 2.1.1.45). Catalysed by thymidylate synthase: thyA2 (AREALGSMS7_00381).
Step 5: dTMP => dTDP. Reaction R02094. No gene is listed for this step.
Step 6: dTDP <=> dTTP. ATP + dTDP <=> ADP + dTTP (R02093, EC 2.7.4.6). Catalysed by nucleoside-diphosphate kinase: ndk.

[Guanine ribonucleotide degradation, GMP => Urate (module M00959, partly present)]
Step 1: GMP => Guanosine. GMP + H2O <=> Guanosine + Orthophosphate (R01227, EC 3.1.3.5). Catalysed by 5'-nucleotidase: AREALGSMS7_04657; 5'/3'-nucleotidase: surE (AREALGSMS7_00736).
Step 2: Guanosine <=> Guanine. Guanosine + Orthophosphate <=> Guanine + alpha-D-Ribose 1-phosphate (R02147, EC 2.4.2.1). Catalysed by purine-nucleoside phosphorylase: punA (AREALGSMS7_00848); purine-nucleoside phosphorylase: deoD (AREALGSMS7_01199); purine/pyrimidine-nucleoside phosphorylase: AREALGSMS7_00664.
Step 3: Guanine => Xanthine. Reaction R01676. No gene is listed for this step.
Step 4: Xanthine => Urate. Reaction R02103 or R02107. No gene is listed for this step.

[Further reactions]
IMP => Inosine. IMP + H2O <=> Inosine + Orthophosphate (R01126, EC 3.1.3.5). Catalysed by 5'-nucleotidase: AREALGSMS7_04657; 5'/3'-nucleotidase: surE.
AMP => Adenosine. AMP + H2O <=> Adenosine + Orthophosphate (R00183, EC 3.1.3.5). Catalysed by 5'-nucleotidase: AREALGSMS7_04657; 5'/3'-nucleotidase: surE.
Inosine <=> Hypoxanthine. Inosine + Orthophosphate <=> Hypoxanthine + alpha-D-Ribose 1-phosphate (R01863, EC 2.4.2.1). Catalysed by purine-nucleoside phosphorylase: punA; purine-nucleoside phosphorylase: deoD; purine/pyrimidine-nucleoside phosphorylase: AREALGSMS7_00664.
Adenine <=> AMP. AMP + Diphosphate <=> Adenine + 5-Phospho-alpha-D-ribose 1-diphosphate (R00190, EC 2.4.2.7). Catalysed by adenine phosphoribosyltransferase: apt (AREALGSMS7_02678).
dGTP => Deoxyguanosine. dGTP + H2O <=> Deoxyguanosine + Triphosphate (R01856, EC 3.1.5.1). Catalysed by dGTPase: dgt (AREALGSMS7_01578).
dGMP => Deoxyguanosine. dGMP + H2O <=> Deoxyguanosine + Orthophosphate (R01968, EC 3.1.3.5). Catalysed by 5'-nucleotidase: AREALGSMS7_04657; 5'/3'-nucleotidase: surE.
Deoxyguanosine <=> Guanine. Deoxyguanosine + Orthophosphate <=> Guanine + 2-Deoxy-D-ribose 1-phosphate (R01969, EC 2.4.2.1). Catalysed by purine-nucleoside phosphorylase: punA; purine-nucleoside phosphorylase: deoD.
dGMP <=> dGDP. ATP + dGMP <=> ADP + dGDP (R02090, EC 2.7.4.8). Catalysed by guanylate kinase: gmk.
Uracil => UMP. UMP + Diphosphate <=> Uracil + 5-Phospho-alpha-D-ribose 1-diphosphate (R00966, EC 2.4.2.9). Catalysed by uracil phosphoribosyltransferase: upp (AREALGSMS7_03543); pyrimidine operon attenuation protein / uracil phosphoribosyltransferase: AREALGSMS7_02834, AREALGSMS7_04925.
UMP => Uridine. UMP + H2O <=> Uridine + Orthophosphate (R00963, EC 3.1.3.5). Catalysed by 5'-nucleotidase: AREALGSMS7_04657; 5'/3'-nucleotidase: surE.
Uridine => UMP. ATP + Uridine <=> ADP + UMP (R00964, EC 2.7.1.48). Catalysed by uridine kinase: udk (AREALGSMS7_02704).
Uridine => UMP. GTP + Uridine <=> GDP + UMP (R00968, EC 2.7.1.48). Catalysed by uridine kinase: udk.
Uridine <=> Uracil. Uridine + Orthophosphate <=> Uracil + alpha-D-Ribose 1-phosphate (R01876, EC 2.4.2.2, 2.4.2.3). Catalysed by uridine phosphorylase: udp (AREALGSMS7_04464); purine/pyrimidine-nucleoside phosphorylase: AREALGSMS7_00664.
CMP => Cytidine. CMP + H2O <=> Cytidine + Orthophosphate (R00511, EC 3.1.3.5). Catalysed by 5'-nucleotidase: AREALGSMS7_04657; 5'/3'-nucleotidase: surE.
Cytidine => CMP. ATP + Cytidine <=> ADP + CMP (R00513, EC 2.7.1.48). Catalysed by uridine kinase: udk.
CMP <=> CDP. ATP + CMP <=> ADP + CDP (R00512, EC 2.7.4.25). Catalysed by CMP/dCMP kinase: cmk (AREALGSMS7_02829).
Cytidine => CMP. GTP + Cytidine <=> GDP + CMP (R00517, EC 2.7.1.48). Catalysed by uridine kinase: udk.
Cytidine => Uridine. Cytidine + H2O <=> Uridine + Ammonia (R01878, EC 3.5.4.5). Catalysed by cytidine deaminase: cdd (AREALGSMS7_00421).
Cytidine <=> Cytosine. Cytidine + Orthophosphate <=> Cytosine + alpha-D-Ribose 1-phosphate (R02296, EC 2.4.2.2). Catalysed by purine/pyrimidine-nucleoside phosphorylase: AREALGSMS7_00664.
dCMP => dUMP. dCMP + H2O <=> dUMP + Ammonia (R01663, EC 3.5.4.12). Catalysed by dCMP deaminase: AREALGSMS7_01549.
dUMP => Deoxyuridine. dUMP + H2O <=> Deoxyuridine + Orthophosphate (R02102, EC 3.1.3.5). Catalysed by 5'-nucleotidase: AREALGSMS7_04657; 5'/3'-nucleotidase: surE.
Deoxyuridine => dUMP. ATP + Deoxyuridine <=> ADP + dUMP (R02099, EC 2.7.1.21). Catalysed by thymidine kinase: tdk (AREALGSMS7_01211).
dCMP => Deoxycytidine. dCMP + H2O <=> Deoxycytidine + Orthophosphate (R01664, EC 3.1.3.5). Catalysed by 5'-nucleotidase: AREALGSMS7_04657; 5'/3'-nucleotidase: surE.
Deoxycytidine => dCMP. ATP + Deoxycytidine <=> ADP + dCMP (R01666, EC 2.7.1.74). Catalysed by deoxyadenosine/deoxycytidine kinase: dck (AREALGSMS7_00371).
dCMP <=> dCDP. ATP + dCMP <=> ADP + dCDP (R01665, EC 2.7.4.25). Catalysed by CMP/dCMP kinase: cmk.
Deoxycytidine => Deoxyuridine. Deoxycytidine + H2O <=> Deoxyuridine + Ammonia (R02485, EC 3.5.4.5). Catalysed by cytidine deaminase: cdd.
dTMP => Thymidine. dTMP + H2O <=> Thymidine + Orthophosphate (R01569, EC 3.1.3.5). Catalysed by 5'-nucleotidase: AREALGSMS7_04657; 5'/3'-nucleotidase: surE.
Thymidine => dTMP. ATP + Thymidine <=> ADP + dTMP (R01567, EC 2.7.1.21). Catalysed by thymidine kinase: tdk.
Thymidine <=> Thymine. Thymidine + Orthophosphate <=> Thymine + 2-Deoxy-D-ribose 1-phosphate (R01570, EC 2.4.2.2, 2.4.2.4). Catalysed by thymidine phosphorylase: pdp (AREALGSMS7_02338); purine/pyrimidine-nucleoside phosphorylase: AREALGSMS7_00664.
dTTP => dTMP. dTTP + H2O <=> dTMP + Diphosphate (R11323, EC 3.6.1.-). Catalysed by nucleoside triphosphate pyrophosphatase: maf (AREALGSMS7_03867).
Adenosine <=> Adenine. Adenosine + Orthophosphate <=> Adenine + alpha-D-Ribose 1-phosphate (R01561, EC 2.4.2.1). Catalysed by purine-nucleoside phosphorylase: punA; purine-nucleoside phosphorylase: deoD; purine/pyrimidine-nucleoside phosphorylase: AREALGSMS7_00664.
Xanthosine 5'-phosphate => Xanthosine. Xanthosine 5'-phosphate + H2O <=> Xanthosine + Orthophosphate (R02719, EC 3.1.3.5). Catalysed by 5'-nucleotidase: AREALGSMS7_04657; 5'/3'-nucleotidase: surE.
Xanthosine <=> Xanthine. Xanthosine + Orthophosphate <=> Xanthine + alpha-D-Ribose 1-phosphate (R02297, EC 2.4.2.1). Catalysed by purine-nucleoside phosphorylase: punA; purine-nucleoside phosphorylase: deoD; purine/pyrimidine-nucleoside phosphorylase: AREALGSMS7_00664.
UTP => UMP. UTP + H2O <=> UMP + Diphosphate (R00662, EC 3.6.1.-). Catalysed by nucleoside triphosphate pyrophosphatase: maf.
CTP => CMP. CTP + H2O <=> CMP + Diphosphate (R00515, EC 3.6.1.-). Catalysed by nucleoside triphosphate pyrophosphatase: maf.
XTP => Xanthosine 5'-phosphate. XTP + H2O <=> Xanthosine 5'-phosphate + Diphosphate (R02720, EC 3.6.1.66). Catalysed by XTP/dITP diphosphohydrolase: AREALGSMS7_04719.
dIDP <=> dITP. ATP + dIDP <=> ADP + dITP (R03530, EC 2.7.4.6). Catalysed by nucleoside-diphosphate kinase: ndk.
dITP => 2'-Deoxyinosine 5'-phosphate. dITP + H2O <=> 2'-Deoxyinosine 5'-phosphate + Diphosphate (R03531, EC 3.6.1.66). Catalysed by XTP/dITP diphosphohydrolase: AREALGSMS7_04719.
2'-Deoxyinosine 5'-phosphate => Deoxyinosine. 2'-Deoxyinosine 5'-phosphate + H2O <=> Deoxyinosine + Orthophosphate (R12958, EC 3.1.3.5). Catalysed by 5'-nucleotidase: AREALGSMS7_04657; 5'/3'-nucleotidase: surE.
Deoxyinosine <=> Hypoxanthine. Deoxyinosine + Orthophosphate <=> Hypoxanthine + 2-Deoxy-D-ribose 1-phosphate (R02748, EC 2.4.2.1). Catalysed by purine-nucleoside phosphorylase: punA; purine-nucleoside phosphorylase: deoD.
IDP <=> ITP. ATP + IDP <=> ADP + ITP (R00722, EC 2.7.4.6). Catalysed by nucleoside-diphosphate kinase: ndk.
dAMP <=> dADP. ATP + dAMP <=> ADP + dADP (R01547, EC 2.7.4.3). Catalysed by adenylate kinase: adk.
dAMP => Deoxyadenosine. dAMP + H2O <=> Deoxyadenosine + Orthophosphate (R02088, EC 3.1.3.5). Catalysed by 5'-nucleotidase: AREALGSMS7_04657; 5'/3'-nucleotidase: surE.
Deoxyadenosine => dAMP. ATP + Deoxyadenosine <=> ADP + dAMP (R02089, EC 2.7.1.76). Catalysed by deoxyadenosine/deoxycytidine kinase: dck.
Deoxyadenosine <=> Adenine. Deoxyadenosine + Orthophosphate <=> Adenine + 2-Deoxy-D-ribose 1-phosphate (R02557, EC 2.4.2.1). Catalysed by purine-nucleoside phosphorylase: punA; purine-nucleoside phosphorylase: deoD.

[Modules complete in this genome]
Adenine ribonucleotide biosynthesis, IMP => ADP,ATP (M00049)
Guanine ribonucleotide biosynthesis, IMP => GDP,GTP (M00050)
Pyrimidine ribonucleotide biosynthesis, UMP => UDP/UTP,CDP/CTP (M00052)
Deoxyribonucleotide biosynthesis, ADP/GDP/CDP/UDP => dATP/dGTP/dCTP/dUTP (M00053)
